A KEGG organism pathway
Organism: Bacillus cereus F837/76 (Prokaryotes > Bacteria > Bacilli > Bacillus)
Derived from the reference map by orthology, which does not show that the pathway is active here.

## Reaction sequence 1
1. D-Glucose 1-phosphate => dTDP-glucose. dTTP + D-Glucose 1-phosphate <=> Diphosphate + dTDP-glucose (R02328, EC 2.7.7.24). Catalysed by glucose-1-phosphate thymidylyltransferase: bcf_06105.
2. dTDP-glucose => dTDP-4-oxo-6-deoxy-D-glucose. dTDP-glucose <=> dTDP-4-oxo-6-deoxy-D-glucose + H2O (R06513, EC 4.2.1.46). Catalysed by dTDP-glucose 4,6-dehydratase: bcf_06115.
3. dTDP-4-oxo-6-deoxy-D-glucose <=> dTDP-4-dehydro-beta-L-rhamnose (R06514, EC 5.1.3.13). Catalysed by dTDP-4-dehydrorhamnose 3,5-epimerase: bcf_06110.
4. dTDP-4-dehydro-beta-L-rhamnose => dTDP-L-rhamnose. dTDP-L-rhamnose + NADP+ <=> dTDP-4-dehydro-beta-L-rhamnose + NADPH + H+ (R02777, EC 1.1.1.133). Catalysed by dTDP-4-dehydrorhamnose reductase: bcf_06120.

## Further reactions
  UDP-glucose => UDP-glucuronate. UDP-glucose + H2O + 2 NAD+ <=> UDP-glucuronate + 2 NADH + 2 H+ (R00286, EC 1.1.1.22). Catalysed by UDPglucose 6-dehydrogenase: bcf_26015, bcf_26420.
  UDP-N-acetyl-alpha-D-glucosamine => UDP-N-acetyl-2-amino-2-deoxy-D-glucuronate. UDP-N-acetyl-alpha-D-glucosamine + 2 NAD+ + H2O <=> UDP-N-acetyl-2-amino-2-deoxy-D-glucuronate + 2 NADH + 2 H+ (R00421, EC 1.1.1.136). Catalysed by UDP-N-acetyl-D-glucosamine dehydrogenase: bcf_02475.
  dTDP-4-amino-4,6-dideoxy-D-glucose => dTDP-4-acetamido-4,6-dideoxy-D-glucose. Acetyl-CoA + dTDP-4-amino-4,6-dideoxy-D-glucose <=> CoA + dTDP-4-acetamido-4,6-dideoxy-D-glucose (R10174, EC 2.3.1.209). Catalysed by dTDP-4-amino-4,6-dideoxy-D-glucose acyltransferase: bcf_17365.
  UDP-N-acetyl-alpha-D-glucosamine <=> UDP-N-acetyl-D-mannosamine (R00420, EC 5.1.3.14). Catalysed by UDP-N-acetylglucosamine 2-epimerase (non-hydrolysing): bcf_26010.
  D-Mannose 1-phosphate <=> GDP-mannose. GTP + D-Mannose 1-phosphate <=> Diphosphate + GDP-mannose (R00885, EC 2.7.7.13). Catalysed by mannose-1-phosphate guanylyltransferase: bcf_26405; mannose-1-phosphate guanylyltransferase / phosphomannomutase: bcf_21215.
  D-Glucose 1-phosphate <=> UDP-glucose. UTP + D-Glucose 1-phosphate <=> Diphosphate + UDP-glucose (R00289, EC 2.7.7.9). Catalysed by UTP--glucose-1-phosphate uridylyltransferase: bcf_24660, bcf_26445.
  N-Acetyl-alpha-D-glucosamine 1-phosphate => UDP-N-acetyl-alpha-D-glucosamine. UTP + N-Acetyl-alpha-D-glucosamine 1-phosphate <=> Diphosphate + UDP-N-acetyl-alpha-D-glucosamine (R00416, EC 2.7.7.23). Catalysed by bifunctional UDP-N-acetylglucosamine pyrophosphorylase / glucosamine-1-phosphate N-acetyltransferase: bcf_00285.

This pathway is O-Antigen nucleotide sugar biosynthesis - Bacillus cereus F837/76.
KEGG pathway bcf00541
Class: Metabolism > Glycan biosynthesis and metabolism

## Modules complete in this genome
  dTDP-L-Rha biosynthesis, Glc-1P => dTDP-L-Rha (M00793)
  UDP-XylNAc biosynthesis, UDP-GlcNAc => UDP-XylNAc (M01005)
